Rpom_0 (C-CoMP-STC/rpom-fba): thiamine salvage II
Organism: an organism or community that the file does not name
3 reactions and 4 genes.
The model file names no subsystems; reactions are grouped by the subsystem or pathway that their identifiers have in BiGG, VMH, KEGG or MetaCyc, so a group may be only a fragment of its pathway.

- ATP + 4-amino-2-methyl-5-pyrimidinemethanol => ADP + 4-amino-2-methyl-5-(phosphooxymethyl)pyrimidine + H+ in the cytosol. ATP:4-amino-5-hydroxymethyl-2-methylpyrimidine 5-phosphotransferase (EC 2.7.1.49), encoded by x(386).
- ATP + 5-(2-hydroxyethyl)-4-methylthiazole => ADP + H+ + 4-methyl-5-(2-phosphooxyethyl)thiazole in the cytosol. ATP:4-methyl-5-(2-hydroxyethyl)-thiazole 2-phosphotransferase (EC 2.7.1.50), no gene assigned.
- 4-amino-2-methyl-5-(diphosphooxymethyl)pyrimidine + H+ + 4-methyl-5-(2-phosphooxyethyl)thiazole => diphosphate + thiamine phosphate in the cytosol. 2-Methyl-4-amino-5-hydroxymethylpyrimidine-diphosphate:4-methyl-5- (EC 2.5.1.3), encoded by x(979) or x(978).

Genes: x, 386, 979, 978